A KEGG organism pathway
Organism: Rhizobium jaguaris (Prokaryotes > Bacteria > Alphaproteobacteria > Rhizobium)
Projected from a reference pathway through KEGG orthologs, so not all of it need apply to this organism.

Reaction sequence 1
1. Pyruvate => (S)-2-Acetolactate. (S)-2-Acetolactate + CO2 <=> 2 Pyruvate (R00226, EC 2.2.1.6). Catalysed by acetolactate synthase I/II/III large subunit: CCGE525_12515, CCGE525_13050, CCGE525_24900, CCGE525_26530, CCGE525_27820, CCGE525_31650, CCGE525_35725, CCGE525_37805; acetolactate synthase I/III small subunit: ilvN (CCGE525_12510).
2. (S)-2-Acetolactate <=> 3-Hydroxy-3-methyl-2-oxobutanoic acid (R05071, EC 1.1.1.86). Catalysed by ketol-acid reductoisomerase: ilvC (CCGE525_12375).
3. 3-Hydroxy-3-methyl-2-oxobutanoic acid => (R)-2,3-Dihydroxy-3-methylbutanoate. (R)-2,3-Dihydroxy-3-methylbutanoate + NADP+ <=> 3-Hydroxy-3-methyl-2-oxobutanoic acid + NADPH + H+ (R04440, EC 1.1.1.86). Catalysed by ketol-acid reductoisomerase: ilvC.
- Alternative to steps 2-3: (S)-2-Acetolactate => (R)-2,3-Dihydroxy-3-methylbutanoate. (R)-2,3-Dihydroxy-3-methylbutanoate + NADP+ <=> (S)-2-Acetolactate + NADPH + H+ (R04439, EC 1.1.1.86). Catalysed by ketol-acid reductoisomerase: ilvC.
4. (R)-2,3-Dihydroxy-3-methylbutanoate => 3-Methyl-2-oxobutanoic acid. (R)-2,3-Dihydroxy-3-methylbutanoate <=> 3-Methyl-2-oxobutanoic acid + H2O (R04441, EC 4.2.1.9). Catalysed by dihydroxy-acid dehydratase: CCGE525_08850.
5. 3-Methyl-2-oxobutanoic acid <=> L-Valine. L-Valine + 2-Oxoglutarate <=> 3-Methyl-2-oxobutanoic acid + L-Glutamate (R01214, EC 2.6.1.42). Catalysed by branched-chain amino acid aminotransferase: CCGE525_06345, CCGE525_13780.
6. New starting compound: 2-Oxobutanoate => (S)-2-Aceto-2-hydroxybutanoate. Pyruvate + 2-Oxobutanoate <=> (S)-2-Aceto-2-hydroxybutanoate + CO2 (R08648, EC 2.2.1.6). Catalysed by acetolactate synthase I/II/III large subunit: CCGE525_12515, CCGE525_13050, CCGE525_24900, CCGE525_26530, CCGE525_27820, CCGE525_31650, CCGE525_35725, CCGE525_37805; acetolactate synthase I/III small subunit: ilvN.
7. (S)-2-Aceto-2-hydroxybutanoate <=> (R)-3-Hydroxy-3-methyl-2-oxopentanoate (R05069, EC 1.1.1.86). Catalysed by ketol-acid reductoisomerase: ilvC.
8. (R)-3-Hydroxy-3-methyl-2-oxopentanoate => (R)-2,3-Dihydroxy-3-methylpentanoate. (R)-2,3-Dihydroxy-3-methylpentanoate + NADP+ <=> (R)-3-Hydroxy-3-methyl-2-oxopentanoate + NADPH + H+ (R05068, EC 1.1.1.86). Catalysed by ketol-acid reductoisomerase: ilvC.
9. (R)-2,3-Dihydroxy-3-methylpentanoate => (S)-3-Methyl-2-oxopentanoic acid. (R)-2,3-Dihydroxy-3-methylpentanoate <=> (S)-3-Methyl-2-oxopentanoic acid + H2O (R05070, EC 4.2.1.9). Catalysed by dihydroxy-acid dehydratase: CCGE525_08850.
10. (S)-3-Methyl-2-oxopentanoic acid <=> L-Isoleucine. L-Isoleucine + 2-Oxoglutarate <=> (S)-3-Methyl-2-oxopentanoic acid + L-Glutamate (R02199, EC 2.6.1.42). Catalysed by branched-chain amino acid aminotransferase: CCGE525_06345, CCGE525_13780.

Reaction sequence 2
1. Oxaloacetate + Acetyl-CoA => Citrate. Citrate + CoA <=> Acetyl-CoA + H2O + Oxaloacetate (R00351, EC 2.3.3.1). Catalysed by citrate synthase: gltA (CCGE525_09830), CCGE525_10600, CCGE525_10605.
2. Citrate => Isocitrate. Citrate <=> cis-Aconitate + H2O (R01325, EC 4.2.1.3). Catalysed by aconitate hydratase: acnA (CCGE525_20080). Then: Isocitrate <=> cis-Aconitate + H2O (R01900, EC 4.2.1.3). Catalysed by aconitate hydratase: acnA. Alternatively: Citrate <=> Isocitrate (R01324, EC 4.2.1.3). Catalysed by aconitate hydratase: acnA.
3. Isocitrate => 2-Oxoglutarate. Isocitrate + NADP+ <=> Oxalosuccinate + NADPH + H+ (R01899, EC 1.1.1.42). Catalysed by isocitrate dehydrogenase: CCGE525_11305. Then: Oxalosuccinate <=> 2-Oxoglutarate + CO2 (R00268, EC 1.1.1.42). Catalysed by isocitrate dehydrogenase: CCGE525_11305. Alternatively: Isocitrate + NADP+ <=> 2-Oxoglutarate + CO2 + NADPH + H+ (R00267, EC 1.1.1.42). Catalysed by isocitrate dehydrogenase: CCGE525_11305.

Reaction sequence 3
1. L-Glutamate => N-Acetyl-L-glutamate. Acetyl-CoA + L-Glutamate <=> CoA + N-Acetyl-L-glutamate (R00259, EC 2.3.1.1). Catalysed by glutamate N-acetyltransferase / amino-acid N-acetyltransferase: argJ (CCGE525_19135).
2. N-Acetyl-L-glutamate => N-Acetyl-L-glutamate 5-phosphate. ATP + N-Acetyl-L-glutamate <=> ADP + N-Acetyl-L-glutamate 5-phosphate (R02649, EC 2.7.2.8). Catalysed by acetylglutamate kinase: argB (CCGE525_03200).
3. N-Acetyl-L-glutamate 5-phosphate => N-Acetyl-L-glutamate 5-semialdehyde. N-Acetyl-L-glutamate 5-semialdehyde + Orthophosphate + NADP+ <=> N-Acetyl-L-glutamate 5-phosphate + NADPH + H+ (R03443, EC 1.2.1.38). Catalysed by N-acetyl-gamma-glutamyl-phosphate reductase: argC (CCGE525_07925).
4. N-Acetyl-L-glutamate 5-semialdehyde => N-Acetylornithine. N-Acetylornithine + 2-Oxoglutarate <=> N-Acetyl-L-glutamate 5-semialdehyde + L-Glutamate (R02283, EC 2.6.1.11). Catalysed by acetylornithine/N-succinyldiaminopimelate aminotransferase: CCGE525_03690.
5. N-Acetylornithine => L-Ornithine. N-Acetylornithine + H2O <=> Acetate + L-Ornithine (R00669, EC 3.5.1.16). Catalysed by acetylornithine deacetylase: CCGE525_27245, argE (CCGE525_28130), argE (CCGE525_32740), CCGE525_34275, CCGE525_35575. Alternatively: N-Acetylornithine + L-Glutamate <=> L-Ornithine + N-Acetyl-L-glutamate (R02282, EC 2.3.1.35). Catalysed by glutamate N-acetyltransferase / amino-acid N-acetyltransferase: argJ.

Reaction sequence 4
1. 3-Methyl-2-oxobutanoic acid + Acetyl-CoA => alpha-Isopropylmalate. alpha-Isopropylmalate + CoA <=> Acetyl-CoA + 3-Methyl-2-oxobutanoic acid + H2O (R01213, EC 2.3.3.13). Catalysed by 2-isopropylmalate synthase: CCGE525_07195, leuA (CCGE525_14105).
2. alpha-Isopropylmalate => (2R,3S)-3-Isopropylmalate. alpha-Isopropylmalate <=> 2-Isopropylmaleate + H2O (R03968, EC 4.2.1.33). Catalysed by 3-isopropylmalate/(R)-2-methylmalate dehydratase large subunit: leuC (CCGE525_20190); 3-isopropylmalate/(R)-2-methylmalate dehydratase small subunit: leuD (CCGE525_21965). Then: (2R,3S)-3-Isopropylmalate <=> 2-Isopropylmaleate + H2O (R04001, EC 4.2.1.33). Catalysed by 3-isopropylmalate/(R)-2-methylmalate dehydratase large subunit: leuC; 3-isopropylmalate/(R)-2-methylmalate dehydratase small subunit: leuD.
3. (2R,3S)-3-Isopropylmalate => 4-Methyl-2-oxopentanoate. (2R,3S)-3-Isopropylmalate + NAD+ <=> (2S)-2-Isopropyl-3-oxosuccinate + NADH + H+ (R04426, EC 1.1.1.85). Catalysed by 3-isopropylmalate dehydrogenase: leuB (CCGE525_21980), CCGE525_31405. Then: 4-Methyl-2-oxopentanoate + CO2 <=> (2S)-2-Isopropyl-3-oxosuccinate (R01652). Non-enzymatic.

Reaction sequence 5 (genes listed for only part of it)
1. L-Aspartate => 4-Phospho-L-aspartate. ATP + L-Aspartate <=> ADP + 4-Phospho-L-aspartate (R00480, EC 2.7.2.4). Catalysed by aspartate kinase: CCGE525_19055.
2. 4-Phospho-L-aspartate => L-Aspartate 4-semialdehyde. L-Aspartate 4-semialdehyde + Orthophosphate + NADP+ <=> 4-Phospho-L-aspartate + NADPH + H+ (R02291, EC 1.2.1.11). Catalysed by aspartate-semialdehyde dehydrogenase: CCGE525_22010.
3. L-Aspartate 4-semialdehyde => L-2,4-Diaminobutanoate. L-Glutamate + L-Aspartate 4-semialdehyde <=> 2-Oxoglutarate + L-2,4-Diaminobutanoate (R06977, EC 2.6.1.76). Catalysed by diaminobutyrate-2-oxoglutarate transaminase: ectB (CCGE525_35370), ectB (CCGE525_35535).
4. L-2,4-Diaminobutanoate => N(gamma)-Acetyldiaminobutyrate. Reaction R06978. No gene is listed for this step.
5. N(gamma)-Acetyldiaminobutyrate => Ectoine. N(gamma)-Acetyldiaminobutyrate <=> H2O + Ectoine (R06979, EC 4.2.1.108). Catalysed by L-ectoine synthase: CCGE525_34425.

Reaction sequence 6 (genes listed for only part of it)
1. Pyruvate => (R)-2-Methylmalate. Reaction R07399. No gene is listed for this step.
2. (R)-2-Methylmalate => 2-Methylmaleate. (R)-2-Methylmalate <=> 2-Methylmaleate + H2O (R03896, EC 4.2.1.35). Catalysed by 3-isopropylmalate/(R)-2-methylmalate dehydratase large subunit: leuC; 3-isopropylmalate/(R)-2-methylmalate dehydratase small subunit: leuD.
3. 2-Methylmaleate => D-erythro-3-Methylmalate. 2-Methylmaleate + H2O <=> D-erythro-3-Methylmalate (R03898, EC 4.2.1.35). Catalysed by 3-isopropylmalate/(R)-2-methylmalate dehydratase large subunit: leuC; 3-isopropylmalate/(R)-2-methylmalate dehydratase small subunit: leuD.
4. D-erythro-3-Methylmalate => 2-Oxobutanoate. 2-Oxobutanoate + CO2 + NADH + H+ <=> D-erythro-3-Methylmalate + NAD+ (R00994, EC 1.1.1.85). Catalysed by 3-isopropylmalate dehydrogenase: leuB, CCGE525_31405.

Further reactions
- Links 2-Oxoglutarate + L-Phenylalanine and L-Glutamate + Phenylpyruvate. L-Phenylalanine + 2-Oxoglutarate <=> Phenylpyruvate + L-Glutamate (R00694, EC 2.6.1.1). Catalysed by aspartate aminotransferase: CCGE525_13740, CCGE525_37820.
- Links 2-Oxoglutarate + L-Tyrosine and L-Glutamate + 3-(4-Hydroxyphenyl)pyruvate. L-Tyrosine + 2-Oxoglutarate <=> 3-(4-Hydroxyphenyl)pyruvate + L-Glutamate (R00734, EC 2.6.1.1). Catalysed by aspartate aminotransferase: CCGE525_13740, CCGE525_37820.
- 2-Oxoglutarate => Succinyl-CoA. 2-Oxoglutarate + CoA + NAD+ <=> Succinyl-CoA + CO2 + NADH + H+ (R08549, EC 1.2.1.105). Catalysed by 2-oxoglutarate dehydrogenase E1 component: CCGE525_19820; dihydrolipoyl dehydrogenase: lpdA (CCGE525_09895), CCGE525_19785; 2-oxoglutarate dehydrogenase E2 component (dihydrolipoamide succinyltransferase): odhB (CCGE525_19810).
- 2-Oxoadipate => Glutaryl-CoA. 2-Oxoadipate + CoA + NAD+ <=> Glutaryl-CoA + CO2 + NADH + H+ (R01933, EC 1.2.1.-). Catalysed by dihydrolipoyl dehydrogenase: lpdA, CCGE525_19785; 2-oxoglutarate dehydrogenase E2 component (dihydrolipoamide succinyltransferase): odhB.
- Pyruvate => Acetyl-CoA. Pyruvate + CoA + NAD+ <=> Acetyl-CoA + CO2 + NADH + H+ (R00209, EC 1.2.1.104). Catalysed by pyruvate dehydrogenase E1 component subunit alpha: pdhA (CCGE525_09875); pyruvate dehydrogenase E1 component subunit beta: CCGE525_09880; dihydrolipoyl dehydrogenase: lpdA, CCGE525_19785; pyruvate dehydrogenase E2 component (dihydrolipoyllysine-residue acetyltransferase): CCGE525_09885.
- 3-Methyl-2-oxobutanoic acid => 2-Methylpropanoyl-CoA. 3-Methyl-2-oxobutanoic acid + CoA + NAD+ <=> 2-Methylpropanoyl-CoA + CO2 + NADH + H+ (R01210, EC 1.2.1.25). Catalysed by 2-oxoisovalerate dehydrogenase E1 component subunit alpha: CCGE525_26180; 2-oxoisovalerate dehydrogenase E1 component subunit beta: CCGE525_26185; dihydrolipoyl dehydrogenase: lpdA, CCGE525_19785; 2-oxoisovalerate dehydrogenase E2 component (dihydrolipoyl transacylase): CCGE525_26190; 2-oxoisovalerate dehydrogenase E1 component: CCGE525_15585.
- 2-Oxobutanoate <=> (S)-2-Aminobutanoate. (S)-2-Aminobutanoate + 2-Oxoglutarate <=> 2-Oxobutanoate + L-Glutamate (R10991, EC 2.6.1.42). Catalysed by branched-chain amino acid aminotransferase: CCGE525_06345, CCGE525_13780.
- (S)-3-Methyl-2-oxopentanoic acid => (S)-2-Methylbutanoyl-CoA. (S)-3-Methyl-2-oxopentanoic acid + CoA + NAD+ <=> (S)-2-Methylbutanoyl-CoA + CO2 + NADH + H+ (R03171, EC 1.2.1.25). Catalysed by 2-oxoisovalerate dehydrogenase E1 component subunit alpha: CCGE525_26180; 2-oxoisovalerate dehydrogenase E1 component subunit beta: CCGE525_26185; dihydrolipoyl dehydrogenase: lpdA, CCGE525_19785; 2-oxoisovalerate dehydrogenase E2 component (dihydrolipoyl transacylase): CCGE525_26190; 2-oxoisovalerate dehydrogenase E1 component: CCGE525_15585.
- Oxaloacetate <=> L-Aspartate. L-Aspartate + 2-Oxoglutarate <=> Oxaloacetate + L-Glutamate (R00355, EC 2.6.1.1). Catalysed by aspartate aminotransferase: CCGE525_13740, CCGE525_37820.
- alpha-Isopropylmalate => (2R,3S)-3-Isopropylmalate. (2R,3S)-3-Isopropylmalate <=> alpha-Isopropylmalate (R10170, EC 4.2.1.33). Catalysed by 3-isopropylmalate/(R)-2-methylmalate dehydratase large subunit: leuC; 3-isopropylmalate/(R)-2-methylmalate dehydratase small subunit: leuD.
- (2R,3S)-3-Isopropylmalate => 4-Methyl-2-oxopentanoate. (2R,3S)-3-Isopropylmalate + NAD+ <=> 4-Methyl-2-oxopentanoate + CO2 + NADH + H+ (R10052, EC 1.1.1.85). Catalysed by 3-isopropylmalate dehydrogenase: leuB, CCGE525_31405.
- 4-Methyl-2-oxopentanoate <=> L-Leucine. L-Leucine + 2-Oxoglutarate <=> 4-Methyl-2-oxopentanoate + L-Glutamate (R01090, EC 2.6.1.42). Catalysed by branched-chain amino acid aminotransferase: CCGE525_06345, CCGE525_13780.
- 4-Methyl-2-oxopentanoate => 3-Methylbutanoyl-CoA. 4-Methyl-2-oxopentanoate + CoA + NAD+ <=> 3-Methylbutanoyl-CoA + CO2 + NADH + H+ (R01651, EC 1.2.1.25). Catalysed by 2-oxoisovalerate dehydrogenase E1 component subunit alpha: CCGE525_26180; 2-oxoisovalerate dehydrogenase E1 component subunit beta: CCGE525_26185; dihydrolipoyl dehydrogenase: lpdA, CCGE525_19785; 2-oxoisovalerate dehydrogenase E2 component (dihydrolipoyl transacylase): CCGE525_26190; 2-oxoisovalerate dehydrogenase E1 component: CCGE525_15585.
- 2-(2'-Methylthio)ethylmalic acid <=> 3-(2'-Methylthio)ethylmalic acid (R08620, EC 4.2.1.170). Catalysed by 3-isopropylmalate/(R)-2-methylmalate dehydratase large subunit: leuC.
- Links 2-Oxo-5-methylthiopentanoic acid and Homomethionine. 2-Oxo-5-methylthiopentanoic acid + L-Amino acid <=> Homomethionine + 2-Oxo acid (R08622, EC 2.6.1.-). Catalysed by branched-chain amino acid aminotransferase: CCGE525_06345, CCGE525_13780.
- 2-(3'-Methylthio)propylmalic acid <=> 3-(3'-Methylthio)propylmalic acid (R08624, EC 4.2.1.170). Catalysed by 3-isopropylmalate/(R)-2-methylmalate dehydratase large subunit: leuC.
- Links 2-Oxo-6-methylthiohexanoic acid and Dihomomethionine. 2-Oxo-6-methylthiohexanoic acid + L-Amino acid <=> Dihomomethionine + 2-Oxo acid (R08626, EC 2.6.1.-). Catalysed by branched-chain amino acid aminotransferase: CCGE525_06345, CCGE525_13780.
- 2-(4'-Methylthio)butylmalic acid <=> 3-(4'-Methylthio)butylmalic acid (R08628, EC 4.2.1.170). Catalysed by 3-isopropylmalate/(R)-2-methylmalate dehydratase large subunit: leuC.
- 2-(5'-Methylthio)pentylmalic acid <=> 3-(5'-Methylthio)pentylmalic acid (R08634, EC 4.2.1.170). Catalysed by 3-isopropylmalate/(R)-2-methylmalate dehydratase large subunit: leuC.
- 2-(6'-Methylthio)hexylmalic acid <=> 3-(6'-Methylthio)hexylmalic acid (R08641, EC 4.2.1.170). Catalysed by 3-isopropylmalate/(R)-2-methylmalate dehydratase large subunit: leuC.
- 2-(7'-Methylthio)heptylmalic acid <=> 3-(7'-Methylthio)heptylmalic acid (R08645, EC 4.2.1.170). Catalysed by 3-isopropylmalate/(R)-2-methylmalate dehydratase large subunit: leuC.

Name of this pathway: 2-Oxocarboxylic acid metabolism - Rhizobium jaguaris
KEGG pathway rjg01210
Class: Pathway map

2-Oxocarboxylic acids, also called 2-oxo acids and alpha-keto acids, are the most elementary set of metabolites that includes pyruvate (2-oxopropanoate), 2-oxobutanoate, oxaloacetate (2-oxosuccinate) and 2-oxoglutarate. This diagram illustrates the architecture of chain extension and modification reaction modules for 2-oxocarboxylic acids. The chain extension module RM001 is a tricarboxylic pathway where acetyl-CoA derived carbon is used to extend the chain length by one. The chain modification modules RM002 (including RM032) and RM033, together with a reductive amination step (RC00006 or RC00036), generate basic and branched-chain amino acids, respectively. The modification module RM030 is used in the biosynthesis of glucosinolates, a class of plant secondary metabolites, for conversion to oxime followed by addition of thio-glucose moiety. Furthermore, the chain extension from 2-oxoadipate to 2-oxosuberate is followed by coenzyme B biosynthesis in methonogenic archaea.

Modules complete in this genome
- Valine/isoleucine biosynthesis, pyruvate => valine / 2-oxobutanoate => isoleucine (M00019)
- Ornithine biosynthesis, glutamate => ornithine (M00028)
- Citrate cycle, first carbon oxidation, oxaloacetate => 2-oxoglutarate (M00010)
- Citrate cycle, second carbon oxidation, 2-oxoglutarate => oxaloacetate (M00011)
- Leucine biosynthesis, 2-oxoisovalerate => 2-oxoisocaproate (M00432)
- Pyruvate oxidation, pyruvate => acetyl-CoA (M00307)

Related pathways
- Citrate cycle (TCA cycle); Arginine biosynthesis; Alanine, aspartate and glutamate metabolism; Glycine, serine and threonine metabolism; Cysteine and methionine metabolism; Valine, leucine and isoleucine biosynthesis; Lysine biosynthesis; Lysine degradation; Pyruvate metabolism; Propanoate metabolism; Methane metabolism
